# Fructose and mannose metabolism - Dehalococcoides mccartyi CBDB1
KEGG pathway deh00051
Organism: Dehalococcoides mccartyi CBDB1 (Prokaryotes > Bacteria > Chloroflexota > Dehalococcoides)
Genes are placed on KEGG's reference pathway by orthology. The organism may not use every step.
Class: Metabolism > Carbohydrate metabolism

## GDP-Man biosynthesis, Fru-6P => GDP-Man (module M01000, partly present)
1. D-Fructose 6-phosphate <=> D-Mannose 6-phosphate. D-Mannose 6-phosphate <=> D-Fructose 6-phosphate (R00772, EC 5.3.1.8). Catalysed by glucose/mannose-6-phosphate isomerase: cbdbA472.
2. D-Mannose 6-phosphate <=> D-Mannose 1-phosphate. Reaction R01818. No gene is listed for this step.
3. D-Mannose 1-phosphate => GDP-mannose. GTP + D-Mannose 1-phosphate <=> Diphosphate + GDP-mannose (R00885, EC 2.7.7.13). Catalysed by mannose-1-phosphate guanylyltransferase: cbdbA1125.

## Further reactions
D-Fructose 6-phosphate => D-Fructose 1,6-bisphosphate. ATP + D-Fructose 6-phosphate <=> ADP + D-Fructose 1,6-bisphosphate (R00756, EC 2.7.1.11). Catalysed by 6-phosphofructokinase 2: cbdbA1296.
D-Fructose 1,6-bisphosphate => D-Fructose 6-phosphate. D-Fructose 1,6-bisphosphate + H2O <=> D-Fructose 6-phosphate + Orthophosphate (R00762, EC 3.1.3.11). Catalysed by fructose 1,6-bisphosphate aldolase/phosphatase: cbdbA1142.
D-Fructose 1,6-bisphosphate <=> D-Glyceraldehyde 3-phosphate. D-Fructose 1,6-bisphosphate <=> Glycerone phosphate + D-Glyceraldehyde 3-phosphate (R01068, EC 4.1.2.13). Catalysed by fructose 1,6-bisphosphate aldolase/phosphatase: cbdbA1142.
D-Glyceraldehyde 3-phosphate <=> Glycerone phosphate (R01015, EC 5.3.1.1). Catalysed by triosephosphate isomerase (TIM): tpiA (cbdbA717).
D-Fructose 1-phosphate <=> Glycerone phosphate + D-Glyceraldehyde (R02568, EC 4.1.2.13). Catalysed by fructose 1,6-bisphosphate aldolase/phosphatase: cbdbA1142.
GDP-mannose => 2-(alpha-D-Mannosyl)-3-phosphoglycerate. GDP-mannose + 3-Phospho-D-glycerate <=> GDP + 2-(alpha-D-Mannosyl)-3-phosphoglycerate (R05768, EC 2.4.1.217). Catalysed by mannosyl-3-phosphoglycerate synthase: cbdbA1314.
D-Sorbitol <=> D-Fructose. D-Sorbitol + NAD+ <=> D-Fructose + NADH + H+ (R00875, EC 1.1.1.14). Catalysed by L-iditol 2-dehydrogenase: cbdbA145.
L-Fuculose 1-phosphate => (S)-Lactaldehyde + Glycerone phosphate. L-Fuculose 1-phosphate <=> Glycerone phosphate + (S)-Lactaldehyde (R02262, EC 4.1.2.17). Catalysed by L-fuculose-phosphate aldolase: cbdbA1741.
D-Allose 6-phosphate <=> D-Allulose 6-phosphate (R09030, EC 5.3.1.6). Catalysed by ribose 5-phosphate isomerase B: rpiB (cbdbA628).
